One subsystem of Rectum.out.p_ctg.gfa.seq.fa.len.circular.fa.122 (ParkinsonLab/ChickenGIT_modeling), a genome-scale metabolic model of an organism or community that the file does not name: 20 reactions and 8 genes.

- ATP + Acetate <=> ADP + Acetylphosphate in the cytosol. ATP:acetate phosphotransferase (EC 2.7.2.1), encoded by Rectum_out_p_ctg_gfa_seq_fa_len_circular_806443_807612. KEGG R00315; MetaNetX MNXR95269.
- 2-Phospho-D-glycerate <=> H2O + Phosphoenolpyruvate in the cytosol. 2-phospho-D-glycerate hydro-lyase (phosphoenolpyruvate-forming) (EC 4.2.1.11), encoded by Rectum_out_p_ctg_gfa_seq_fa_len_circular_1284406_1283141. KEGG R00658; MetaNetX MNXR97932.
- H+ + ADP + Phosphoenolpyruvate => ATP + Pyruvate in the cytosol. ATP:pyruvate 2-O-phosphotransferase (EC 2.7.1.40), encoded by Rectum_out_p_ctg_gfa_seq_fa_len_circular_539766_541127. KEGG R00200; MetaNetX MNXR103371.
- NAD + L-Lactate <=> H+ + Pyruvate + NADH in the cytosol. (S)-Lactate:NAD+ oxidoreductase (EC 1.1.1.27), encoded by Rectum_out_p_ctg_gfa_seq_fa_len_circular_225595_226512. KEGG R00703; MetaNetX MNXR101040.
- H+ + Phosphoenolpyruvate + GDP => Pyruvate + GTP in the cytosol. GTP:pyruvate 2-O-phosphotransferase (EC 2.7.1.40), encoded by Rectum_out_p_ctg_gfa_seq_fa_len_circular_539766_541127. KEGG R00430; MetaNetX MNXR100460.
- H+ + Phosphoenolpyruvate + CDP => Pyruvate + CTP in the cytosol. CTP:pyruvate 2-O-phosphotransferase (EC 2.7.1.40), encoded by Rectum_out_p_ctg_gfa_seq_fa_len_circular_539766_541127. KEGG R00572; MetaNetX MNXR103373.
- H+ + UDP + Phosphoenolpyruvate => Pyruvate + UTP in the cytosol. UTP:pyruvate 2-O-phosphotransferase (EC 2.7.1.40), encoded by Rectum_out_p_ctg_gfa_seq_fa_len_circular_539766_541127. KEGG R00659; MetaNetX MNXR103372.
- H+ + Phosphoenolpyruvate + IDP => Pyruvate + ITP in the cytosol. ITP:pyruvate 2-O-phosphotransferase (EC 2.7.1.40), encoded by Rectum_out_p_ctg_gfa_seq_fa_len_circular_539766_541127. KEGG R00724; MetaNetX MNXR103374.
- H+ + Phosphoenolpyruvate + dADP => Pyruvate + dATP in the cytosol. dATP:pyruvate 2-O-phosphotransferase (EC 2.7.1.40), encoded by Rectum_out_p_ctg_gfa_seq_fa_len_circular_539766_541127. KEGG R01138; MetaNetX MNXR97145.
- H+ + Phosphoenolpyruvate + dGDP => Pyruvate + dGTP in the cytosol. dGTP:pyruvate 2-O-phosphotransferase (EC 2.7.1.40), encoded by Rectum_out_p_ctg_gfa_seq_fa_len_circular_539766_541127. KEGG R01858; MetaNetX MNXR95613.
- H+ + Phosphoenolpyruvate + NDP => Pyruvate + NTP in the cytosol. NTP:pyruvate O2-phosphotransferase (EC 2.7.1.40), encoded by Rectum_out_p_ctg_gfa_seq_fa_len_circular_539766_541127. KEGG R02320; MetaNetX MNXR107441.
- D-glucose-6-phosphate <=> D-fructose-6-phosphate in the cytosol. D-glucose-6-phosphate aldose-ketose-isomerase (EC 5.3.1.9), encoded by Rectum_out_p_ctg_gfa_seq_fa_len_circular_1174462_1173158. KEGG R00771; MetaNetX MNXR106678.
- beta-D-Glucose 6-phosphate <=> D-fructose-6-phosphate in the cytosol. beta-D-Glucose 6-phosphate ketol-isomerase (EC 5.3.1.9), encoded by Rectum_out_p_ctg_gfa_seq_fa_len_circular_1174462_1173158.
- Phosphate + NAD + Glyceraldehyde3-phosphate <=> H+ + NADH + 1,3-Bisphospho-D-glycerate in the cytosol. D-Glyceraldehyde-3-phosphate:NAD+ oxidoreductase(phosphorylating) (EC 1.2.1.12), encoded by Rectum_out_p_ctg_gfa_seq_fa_len_circular_1290712_1289720. KEGG R01061; MetaNetX MNXR100040.
- ATP + 3-Phosphoglycerate <=> ADP + 1,3-Bisphospho-D-glycerate in the cytosol. ATP:3-phospho-D-glycerate 1-phosphotransferase (EC 2.7.2.3), encoded by Rectum_out_p_ctg_gfa_seq_fa_len_circular_1289166_1287922. KEGG R01512; MetaNetX MNXR102538.
- 2-Phospho-D-glycerate <=> 3-Phosphoglycerate in the cytosol. 2-Phospho-D-glycerate 2,3-phosphomutase (EC 5.4.2.12), encoded by Rectum_out_p_ctg_gfa_seq_fa_len_circular_1286930_1285425. KEGG R01518; MetaNetX MNXR102547.
- D-glucose-6-phosphate <=> beta-D-Glucose 6-phosphate in the cytosol. alpha-D-Glucose 6-phosphate ketol-isomerase (EC 5.3.1.9), encoded by Rectum_out_p_ctg_gfa_seq_fa_len_circular_1174462_1173158.
- NAD + 3-Mercaptolactate <=> H+ + NADH + Mercaptopyruvate in the cytosol. 3-Mercaptolactate:NAD+ oxidoreductase (EC 1.1.1.27), encoded by Rectum_out_p_ctg_gfa_seq_fa_len_circular_225595_226512. KEGG R03104; MetaNetX MNXR107949.
- 3-Phospho-D-erythronate <=> H2O + Phosphoenol-4-deoxy-3-tetrulosonate in the cytosol. 3-Phospho-D-erythronate hydro-lyase (EC 4.2.1.11), encoded by Rectum_out_p_ctg_gfa_seq_fa_len_circular_1284406_1283141. KEGG R04206; MetaNetX MNXR108733.
- 6-O-phosphonato-alpha-D-glucopyranose <=> 6-O-phosphonato-beta-D-fructofuranose in the cytosol. alpha-D-Glucose 6-phosphate ketol-isomerase (EC 5.3.1.9), encoded by Rectum_out_p_ctg_gfa_seq_fa_len_circular_1174462_1173158.

Genes: Rectum_out_p_ctg_gfa_seq_fa_len_circular_539766_541127, Rectum_out_p_ctg_gfa_seq_fa_len_circular_806443_807612, Rectum_out_p_ctg_gfa_seq_fa_len_circular_1284406_1283141, Rectum_out_p_ctg_gfa_seq_fa_len_circular_225595_226512, Rectum_out_p_ctg_gfa_seq_fa_len_circular_1174462_1173158, Rectum_out_p_ctg_gfa_seq_fa_len_circular_1290712_1289720, Rectum_out_p_ctg_gfa_seq_fa_len_circular_1289166_1287922, Rectum_out_p_ctg_gfa_seq_fa_len_circular_1286930_1285425

Subsystem: Bifidobacterium shunt